AGORA2 Streptococcus agalactiae LMG 15083: Pyruvate metabolism
Organism: Streptococcus agalactiae LMG 15083
23 reactions and 38 genes.

1. aldehyde dehydrogenase (aminoacetaldehyde, nad[c]) (AACGLYDH), EC 1.2.1.3
   Aminoacetaldehyde + Water + Nicotinamide adenine dinucleotide <=> Glycine + 2 proton + Nicotinamide adenine dinucleotide - reduced  (cytosol)
   Genes: WP_000323650.1
   MetaNetX MNXR27865

2. acetate kinase (ACKr), EC 2.7.2.1
   Acetate + ATP <=> Acetyl phosphate + ADP  (cytosol)
   Genes: SAG0082_RS0101510 or WP_000047534.1
   MetaNetX MNXR390

3. phosphotransacetylase (PTAr), EC 2.3.1.8
   Acetyl-CoA + hydrogenphosphate <=> Acetyl phosphate + Coenzyme A  (cytosol)
   Genes: WP_032455489.1 or SAG0082_RS0106545
   MetaNetX MNXR4502

4. acetoin dehydrogenase (ACTD), EC 1.1.1.5
   (R)-Acetoin + Nicotinamide adenine dinucleotide => Diacetyl + proton + Nicotinamide adenine dinucleotide - reduced  (cytosol)
   Genes: SAG0082_RS0110080
   MetaNetX MNXR15024

5. (R)-Acetoin racemase (ACTNR)
   (R)-Acetoin <=> (S)-Acetoin  (cytosol)
   Genes: SAG0082_RS0108210 or SAG0082_RS0107990 or WP_000106178.1

6. alcohol dehydrogenase (glycerol) (ALCD19), EC 1.1.1.1
   D-Glyceraldehyde + proton + Nicotinamide adenine dinucleotide - reduced <=> Glycerol + Nicotinamide adenine dinucleotide  (cytosol)
   Genes: SAG0082_RS0103265 or SAG0082_RS0103270 or WP_001200717.1
   MetaNetX MNXR68334

7. S lactate acetaldehyde lyase formate forming (LACL)
   L-lactate => Acetaldehyde + Formate  (cytosol)
   Genes: SAG0082_RS0109920

8. acetaldehyde dehydrogenase (acetylating) (ACALD), EC 1.2.1.10
   Acetaldehyde + Coenzyme A + Nicotinamide adenine dinucleotide <=> Acetyl-CoA + proton + Nicotinamide adenine dinucleotide - reduced  (cytosol)
   Genes: SAG0082_RS0103265
   MetaNetX MNXR353

9. Acetyl-CoA:carbon-dioxide ligase (ADP-forming) (ACCOACL), EC 6.4.1.2
   Acetyl-CoA + Carboxybiotin-carboxyl-carrier protein => Holocarboxylase (biotin covalent bound to Lys residue of apoC) + Malonyl-CoA  (cytosol)
   Genes: SAG0082_RS0104000 and SAG0082_RS0104005
   MetaNetX MNXR48676

10. L-Lactate dehydrogenase, irreversible (L_LACD)
   2 Ferricytochrome c + L-lactate => 2 Ferrocytochrome C + 2 proton + Pyruvate  (cytosol)
   Genes: WP_000197055.1 or SAG0082_RS0103005 or SAG0082_RS0110715 or QOR44_RS04470 [WP_000127487.1]

11. 2-aceto-2-hydroxybutanoate synthase (ACHBS), EC 2.2.1.6
   2-Oxobutanoate + proton + Pyruvate => (S)-2-Aceto-2-hydroxybutanoate + Carbon dioxide  (cytosol)
   Genes: alsS [WP_000140344.1]
   MetaNetX MNXR76182

12. D-Lactate Dehydrogenase (LDH_D), EC 1.1.1.28
   D-lactate + Nicotinamide adenine dinucleotide <=> proton + Nicotinamide adenine dinucleotide - reduced + Pyruvate  (cytosol)
   Genes: SAG0082_RS0105235 or SAG0082_RS0105235
   Rhea 16372; KEGG R00704; MetaNetX MNXR101037

13. pyruvate formate lyase (PFL), EC 2.3.1.54
   Coenzyme A + Pyruvate => Acetyl-CoA + Formate  (cytosol)
   Genes: (SAG0082_RS0102520 or SAG0082_RS0107875) or (SAG0082_RS0100585 or SAG0082_RS0102550)
   MetaNetX MNXR4175

14. L-Lactate dehydrogenase (ubiquinone) (L_LACD2), EC 1.1.2.3
   L-lactate + Ubiquinone-8 => Pyruvate + Ubiquinol-8  (cytosol)
   Genes: SAG0082_RS0110715 or QOR44_RS04470 [WP_000127487.1] or WP_000197055.1 or SAG0082_RS0103005
   MetaNetX MNXR55668

15. L-Lactate dehydrogenase (menaquinone) (L_LACD3), EC 1.1.2.3
   L-lactate + Menaquinone 8 => Menaquinol 8 + Pyruvate  (cytosol)
   Genes: WP_000197055.1 or SAG0082_RS0103005 or SAG0082_RS0110715 or QOR44_RS04470 [WP_000127487.1]
   MetaNetX MNXR69304

16. Malic Enzyme (NADP) (ME2), EC 1.1.1.40
   L-malate + Nicotinamide adenine dinucleotide phosphate => Carbon dioxide + Nicotinamide adenine dinucleotide phosphate - reduced + Pyruvate  (cytosol)
   Genes: SAG0082_RS0103925
   Rhea 18256; KEGG R00216; MetaNetX MNXR101443

17. phosphoenolpyruvate carboxylase, reversible (PPCr), EC 4.1.1.31
   proton + Oxaloacetate + hydrogenphosphate <=> Carbon dioxide + Water + Phosphoenolpyruvate  (cytosol)
   Genes: WP_000019270.1 or SAG0082_RS0104915
   MetaNetX MNXR4381

18. Dihydroxyacetone phosphotransferase (DHAPT), EC 2.7.1.121
   glycerone + Phosphoenolpyruvate => Dihydroxyacetone phosphate + Pyruvate  (cytosol)
   Genes: SAG0082_RS0107505 or SAG0082_RS0107505 or SAG0082_RS0107500 or SAG0082_RS0107495
   MetaNetX MNXR1539

19. Pyrophosphate:acetate phosphotransferase (PPIACPT)
   Acetate + Diphosphate => Acetyl phosphate + hydrogenphosphate  (cytosol)
   Genes: arcC [WP_001074357.1] or WP_000237846.1 or SAG0082_RS0109645 or SAG0082_RS0109320
   MetaNetX MNXR8294

20. D-Lactate dehydrogenase irreversible (D_LACD), EC 1.1.2.4, 1.1.2.5
   2 Ferricytochrome c + D-lactate => 2 Ferrocytochrome C + 2 proton + Pyruvate  (cytosol)
   Genes: SAG0082_RS0105235
   MetaNetX MNXR68632

21. Hydroxyacylglutathione Hydrolase (GLYOX), EC 3.1.2.6
   Water + (R)-S-lactoylglutathionate(1-) => Reduced glutathione + proton + D-lactate  (cytosol)
   Genes: SAG0082_RS0110085
   Rhea 25248; KEGG R01736; MetaNetX MNXR100353

22. Lactoylglutathione Lyase (LGTHL), EC 4.4.1.5
   Reduced glutathione + methylglyoxal => (R)-S-lactoylglutathionate(1-)  (cytosol)
   Genes: gloA [WP_001116199.1] or SAG0082_RS0100980
   Rhea 19072; KEGG R02530; MetaNetX MNXR100355

23. D-lactate dehydrogenase (LDH_D2), EC 1.1.2.4
   D-lactate + Ubiquinone-8 => Pyruvate + Ubiquinol-8  (cytosol)
   Genes: SAG0082_RS0105235
   MetaNetX MNXR69308

Genes: WP_000323650.1, SAG0082_RS0103265, SAG0082_RS0104000, SAG0082_RS0104005, alsS, SAG0082_RS0101510, WP_000047534.1, SAG0082_RS0110080, SAG0082_RS0108210, SAG0082_RS0107990, WP_000106178.1, SAG0082_RS0103270, WP_001200717.1, SAG0082_RS0107505, SAG0082_RS0107500, SAG0082_RS0107495, SAG0082_RS0105235, SAG0082_RS0110085, SAG0082_RS0109920, gloA, SAG0082_RS0100980, WP_000197055.1, SAG0082_RS0103005, SAG0082_RS0110715, QOR44_RS04470, SAG0082_RS0103925, SAG0082_RS0102520, SAG0082_RS0107875, SAG0082_RS0100585, SAG0082_RS0102550, WP_000019270.1, SAG0082_RS0104915, arcC, WP_000237846.1, SAG0082_RS0109645, SAG0082_RS0109320, WP_032455489.1, SAG0082_RS0106545